One subsystem of 224914.11 (emmamglass/ProbioticsAndWomensHealth), a genome-scale metabolic model of Brucella melitensis bv. 1 str. 16M: 4 reactions and 15 genes.
The model file names no subsystems; reactions are grouped by the subsystem or pathway that their identifiers have in BiGG, VMH, KEGG or MetaCyc, so a group may be only a fragment of its pathway.
The model names genes by KEGG entries, such as bme:BMEII0142. These are probably homologs, not this organism's own genes.

1. D-Glucuronolactone:NAD+ oxidoreductase, EC 1.2.1.3
   Glucurone + 2 H2O + NAD ⇌ D-Glucarate + NADH + 3 H+  (cytosol)
   Genes: bme:BMEII0142 or ctt:CtCNB1_3907 or bme:BMEII0608 or gba:J421_4056 or bme:BMEII0388 or bme:BMEII0124 or bme:BMEII0242 or pfv:Psefu_2050 or bme:BMEII0141 or bme:BMEII0125 or bmel:DK63_2960

2. D-galactarate hydro-lyase, EC 4.2.1.42
   D-Mucic acid → 5-Dehydro-4-deoxy-D-glucarate + H2O  (cytosol)
   Genes: bme:BMEII0485 or sod:Sant_2144

3. L-Gulono-1,4-lactone lactonohydrolase, EC 3.1.1.17, 3.1.1.25
   L-Gulonolactone + H2O ⇌ Gulonate + H+  (cytosol)
   Genes: aeb:C6I20_02980

4. L-Arabinono-1,4-lactone lactonohydrolase, EC 3.1.1.15
   L-Arabinono-1,4-lactone + H2O ⇌ L-Arabinonate + H+  (cytosol)
   Genes: aak:AA2016_4941

Subsystem: Ascorbate and aldarate metabolism